One subsystem of Mergem of  translated to metanetx (mergem v1.1.0) (natJimenez/eukaryo_methods), a genome-scale metabolic model of an organism or community that the file does not name: 5 reactions and 12 genes.

- D-glucopyranose + ATP => D-glucopyranose 6-phosphate + ADP + H+ in the cytosol. glucokinase, encoded by gp_EGV__NINE____FIVE____EIGHT____SIX____TWO______FOUR____SIX______ONE__ or gp_EGW__ZERO____TWO____FOUR____TWO____ZERO______FOUR____SIX______ONE__ or gp_EGW__ZERO____EIGHT____SIX____TWO____SIX______FOUR____SIX______ONE__ or gp_EGV__NINE____THREE____SEVEN____EIGHT____THREE______FOUR____SIX______ONE__ or gp_EGV__NINE____SIX____THREE____FOUR____ZERO______FOUR____SIX______ONE__ or gp_EGV__NINE____SIX____FOUR____EIGHT____NINE______FOUR____SIX______ONE__ or gp_EGV__NINE____THREE____SEVEN____EIGHT____FOUR______FOUR____SIX______ONE__.
- β-D-fructofuranose 6-phosphate + L-glutamine <=> D-glucosamine 6-phosphate + L-glutamate in the cytosol. L-glutamine—D-fructose-6-phosphate aminotransferase, encoded by gp_EGW__ZERO____TWO____EIGHT____SEVEN____EIGHT______FOUR____SIX______ONE__.
- D-glucosamine 6-phosphate + acetyl-CoA => N-acetyl-D-glucosamine 6-phosphate + H+ + CoA in the cytosol. glucosamine-6-phosphate acetyltransferase, encoded by gp_EGW__ZERO____ONE____TWO____TWO____TWO______FOUR____SIX______ONE__.
- N-acetyl-D-glucosamine 6-phosphate <=> N-acetyl-α-D-glucosamine 1-phosphate in the cytosol. phosphoacetylglucosamine mutase, encoded by gp_EGV__NINE____FOUR____FIVE____ONE____SIX______FOUR____SIX______ONE__.
- UTP + N-acetyl-α-D-glucosamine 1-phosphate + H+ => UDP-N-acetyl-α-D-glucosamine + diphosphate in the cytosol. N-acetylglucosamine-1-phosphate uridyltransferase, encoded by gp_EGW__ONE____ONE____SIX____ONE____SEVEN______FOUR____SIX______ONE__ or gp_EGW__ZERO____SIX____ONE____SEVEN____ZERO______FOUR____SIX______ONE__.

Subsystem: UDP-N-acetyl-D-glucosamine biosynthesis II